Nucleotide excision repair - Bacillus sp. ABP14
KEGG pathway baap03420
Organism: Bacillus sp. ABP14 (Prokaryotes > Bacteria > Bacilli > Bacillus)
Genes are placed on KEGG's reference pathway by orthology. The organism may not use every step.
Only part of this genome's gene assignments is listed here.
Class: Genetic Information Processing > Replication and repair

Genes
- ligA (BGI23_01775): DNA ligase (NAD+) [K01972; EC 6.5.1.2]
- BGI23_05320: helicase [K03657; EC 5.6.2.4]
